Biotin metabolism in Salmonella enterica subsp enterica serovar Hadar str 2011K 0112
Subsystem of AGORA2 Salmonella enterica subsp enterica serovar Hadar str 2011K 0112, a genome-scale metabolic model of Salmonella enterica subsp enterica serovar Hadar str 2011K 0112, version 2.01. It holds 19 reactions and 13 genes.

1. 8-amino-7-oxononanoate synthase, EC 2.3.1.47
   L-alanine + proton + Pimeloyl-CoA ⇌ 8-Amino-7-oxononanoate + Carbon dioxide + Coenzyme A  (cytosol)

2. adenosylmethionine-8-amino-7-oxononanoate transaminase, EC 2.6.1.62
   8-Amino-7-oxononanoate + S-Adenosyl-L-methionine ⇌ S-Adenosyl-4-methylthio-2-oxobutanoate + 7,8-Diaminononanoate  (cytosol)
   Genes: 1212559.4.2487.peg

3. dethiobiotin synthase, EC 6.3.3.3
   ATP + Carbon dioxide + 7,8-Diaminononanoate → ADP + Dethiobiotin + 3 proton + hydrogenphosphate  (cytosol)
   Genes: 1212559.4.2483.peg or 1212559.4.3656.peg

4. Biotin synthase, EC 2.8.1.6
   S-Adenosyl-L-methionine + Dethiobiotin + Sulfur → Biotin + 5-Deoxyadenosine + proton + L-methionine  (cytosol)
   Genes: 1212559.4.2486.peg

5. Biotin-amide amidohydrolase
   Biotin amide + Water ⇌ Biotin + Ammonium  (cytosol)
   Genes: B388_RS0115540 or WP_000800208.1

6. Biotin sulfoxide reductase, EC 1.-.-.-
   d-biotin d-sulfoxide + proton + Nicotinamide adenine dinucleotide - reduced → Biotin + Water + Nicotinamide adenine dinucleotide  (cytosol)
   Genes: WP_000148455.1 or B388_RS0113910

7. Biotin sulfoxide reductase, EC 1.-.-.-
   d-biotin d-sulfoxide + proton + Nicotinamide adenine dinucleotide phosphate - reduced → Biotin + Water + Nicotinamide adenine dinucleotide phosphate  (cytosol)
   Genes: B388_RS0113910 or WP_000148455.1

8. biotin-carboxyl-carrier-protein:carbon-dioxide ligase (ADP-forming)
   Holocarboxylase (biotin covalent bound to Lys residue of apoC) + ATP + Bicarbonate → ADP + Carboxybiotin-carboxyl-carrier protein + proton + hydrogenphosphate  (cytosol)
   Genes: (B388_RS0107885 and B388_RS0122140 and unknown gene and B388_RS0107890) or WP_000815601.1

9. Biotinidase (Biotin), EC 3.5.1.12
   Biocytin + Water → Biotin + L-lysine  (cytosol)
   Genes: WP_000800208.1 or B388_RS0115540

10. Malonyl-CoA methyltransferase BioC, EC 2.1.1.197
   S-Adenosyl-L-methionine + Malonyl-CoA → S-Adenosyl-L-homocysteine + Malonyl-CoA methyl ester  (cytosol)

11. Malonyl-CoA condensation catalyzed by FabH
   proton + Malonyl-[acyl-carrier protein] + Malonyl-CoA methyl ester → 3-ketoglutaryl-ACP methyl ester + Carbon dioxide + Coenzyme A  (cytosol)

12. 3-ketoacyl-ACP-reductase (FabG)
   3-ketoglutaryl-ACP methyl ester + proton + Nicotinamide adenine dinucleotide phosphate - reduced → 3-hydroxyglutaryl-ACP methyl ester + Nicotinamide adenine dinucleotide phosphate  (cytosol)

13. 3-hydroxyacyl-ACP-dehydratase (FabZ)
   3-hydroxyglutaryl-ACP methyl ester → Enoylglutaryl-ACP methyl ester + Water  (cytosol)

14. Enoyl-ACP-reductase (FabI)
   Enoylglutaryl-ACP methyl ester + proton + Nicotinamide adenine dinucleotide phosphate - reduced → Glutaryl-ACP methyl ester + Nicotinamide adenine dinucleotide phosphate  (cytosol)

15. Glutaryl-ACP condensation catalyzed by FabB or FabF
   Glutaryl-ACP methyl ester + proton + Malonyl-[acyl-carrier protein] → 3-ketopimeloyl-ACP methyl ester + acyl carrier protein + Carbon dioxide  (cytosol)

16. 3-ketoacyl-ACP-reductase (FabG)
   3-ketopimeloyl-ACP methyl ester + proton + Nicotinamide adenine dinucleotide phosphate - reduced → 3-hydroxypimeloyl-ACP methyl ester + Nicotinamide adenine dinucleotide phosphate  (cytosol)

17. 3-hydroxyacyl-ACP-dehydratase (FabZ)
   3-hydroxypimeloyl-ACP methyl ester → Enoylpimeloyl-ACP methyl ester + Water  (cytosol)

18. Enoyl-ACP-reductase (FabI)
   Enoylpimeloyl-ACP methyl ester + proton + Nicotinamide adenine dinucleotide phosphate - reduced → Nicotinamide adenine dinucleotide phosphate + Pimeloyl-ACP methyl ester  (cytosol)

19. Cleavage of ester from pimeloyl-ACP methyl ester (BioH), EC 3.1.1.85
   Water + Pimeloyl-ACP methyl ester → proton + methanol + Pimeloyl-ACP  (cytosol)
   Genes: 1212559.4.2949_4.peg